UMP synthesis in Arabidopsis thaliana
Subsystem of Arnold2014_WT_Cntl_Loopless_100220 (HAHerrmann/FluxSamplingCol0Fum2), a genome-scale metabolic model of Arabidopsis thaliana. It holds 5 reactions and 4 genes.

- Aspartate + Carbamoyl phosphate -> N-Carbamoyl-L-aspartate + Orthophosphate in the chloroplast. Asp carbamoyltransferase (EC 2.1.3.2), encoded by PYRB [AT3G20330]. Closed in the default model.
- N-Carbamoyl-L-aspartate -> H2O, water + Dihydroorotate in the chloroplast. DHOase_h (EC 3.5.2.3), encoded by PYR4 [AT4G22930]. Closed in the default model.
- Ubiquinone + H+, proton + Dihydroorotate -> Orotate + Ubiquinol in the mitochondrion. DHO dehydrogenase (EC 1.3.5.2), encoded by PYRD [AT5G23300]. Closed in the default model.
- Orotate + 5-Phosphoribosyl 1-pyrophosphate -> Orotidine 5-phosphate + H+, proton + Diphosphate, Pyrophosphate in the cytosol. orO PR-transferase (EC 2.4.2.10), encoded by AT3G54470. Closed in the default model.
- Orotidine 5-phosphate + H+, proton -> CO2, carbon dioxide + Uridine 5-phosphate in the cytosol. OMP decarboxylase (EC 4.1.1.23), encoded by AT3G54470. Closed in the default model.